Pathway: Vitamin B6 metabolism - Mannheimia haemolytica D174
KEGG pathway mhao00750
Organism: Mannheimia haemolytica D174 (Prokaryotes > Bacteria > other Gammaproteobacteria > Mannheimia)
Genes are placed on KEGG's reference pathway by orthology. The organism may not use every step.
Class: Metabolism > Metabolism of cofactors and vitamins

[Reactions]
* 2-Oxo-3-hydroxy-4-phosphobutanoate <=> O-Phospho-4-hydroxy-L-threonine. O-Phospho-4-hydroxy-L-threonine + 2-Oxoglutarate <=> 2-Oxo-3-hydroxy-4-phosphobutanoate + L-Glutamate (R05085, EC 2.6.1.52). Catalysed by phosphoserine aminotransferase: J451_00230.
* Pyridoxine phosphate => Pyridoxal phosphate. Pyridoxine phosphate + Oxygen <=> Hydrogen peroxide + Pyridoxal phosphate (R00278, EC 1.4.3.5). Catalysed by pyridoxamine 5'-phosphate oxidase: J451_08205.
* D-Ribose 5-phosphate + D-Glyceraldehyde 3-phosphate + L-Glutamine => Pyridoxal phosphate. D-Ribose 5-phosphate + D-Glyceraldehyde 3-phosphate + L-Glutamine <=> Pyridoxal phosphate + L-Glutamate + 3 H2O + Orthophosphate (R10089, EC 4.3.3.6). Catalysed by pyridoxal 5'-phosphate synthase pdxS subunit: J451_06835; pyridoxal 5'-phosphate synthase pdxT subunit: J451_06840.
* O-Phospho-4-hydroxy-L-threonine => 4-Hydroxy-L-threonine. O-Phospho-4-hydroxy-L-threonine + H2O <=> 4-Hydroxy-L-threonine + Orthophosphate (R05086, EC 4.2.3.1). Catalysed by threonine synthase: J451_09985.
* Pyridoxal => Pyridoxal phosphate. ATP + Pyridoxal <=> ADP + Pyridoxal phosphate (R00174, EC 2.7.1.35). Catalysed by pyridoxine kinase: J451_07275.
* Pyridoxine <=> Pyridoxal. Pyridoxine + Oxygen <=> Pyridoxal + Hydrogen peroxide (R01711, EC 1.4.3.5). Catalysed by pyridoxamine 5'-phosphate oxidase: J451_08205.
* Pyridoxine => Pyridoxine phosphate. ATP + Pyridoxine <=> ADP + Pyridoxine phosphate (R01909, EC 2.7.1.35). Catalysed by pyridoxine kinase: J451_07275.
* Pyridoxamine phosphate => Pyridoxal phosphate. Pyridoxamine phosphate + H2O + Oxygen <=> Pyridoxal phosphate + Ammonia + Hydrogen peroxide (R00277, EC 1.4.3.5). Catalysed by pyridoxamine 5'-phosphate oxidase: J451_08205.
* Pyridoxamine <=> Pyridoxal. Pyridoxamine + H2O + Oxygen <=> Pyridoxal + Ammonia + Hydrogen peroxide (R01710, EC 1.4.3.5). Catalysed by pyridoxamine 5'-phosphate oxidase: J451_08205.
* Pyridoxamine => Pyridoxamine phosphate. ATP + Pyridoxamine <=> ADP + Pyridoxamine phosphate (R02493, EC 2.7.1.35). Catalysed by pyridoxine kinase: J451_07275.

[Modules complete in this genome]
* Pyridoxal phosphate biosynthesis, R5P + glyceraldehyde-3P + glutamine => pyridoxal-P (M00916)
